Glyoxylate and dicarboxylate metabolism in Cutibacterium acnes C1
Subsystem of 1234380.3 (emmamglass/Bacterial_Pathogens_GENRE_Database), a genome-scale metabolic model of Cutibacterium acnes C1. It holds 11 reactions and 23 genes.
The model file names no subsystems; reactions are grouped by the subsystem or pathway that their identifiers have in BiGG, VMH, KEGG or MetaCyc, so a group may be only a fragment of its pathway.
Gene identifiers with a prefix, such as afw:Anae109_2677, appear to be sequence matches in KEGG and can belong to other species.

1. (3R)-3-Hydroxybutanoyl-CoA hydro-lyase (rxn30763_c), EC 4.2.1.55
   (R)-3-Hydroxybutanoyl-CoA <=> Crotonyl-CoA + H2O  (cytosol)
   Genes: afw:Anae109_2677

2. Phosphoglycolate Phosphatase, Glyoxysomal (rxn35247_c), EC 3.1.3.18
   2-Phosphoglycolate + H2O => Glycolate + Phosphate  (cytosol)
   Genes: cgy:CGLY_10085

3. (S)-2-Hydroxy-Acid Oxidase (rxn34231_c), EC 1.1.3.15
   O2 + Glycolate => Glyoxalate + H2O2  (cytosol)
   Genes: ftc:DA46_2021 or pak:HMPREF0675_3844 or dsa:Desal_2571

4. 2-Keto-4-Hydroxyglutaric Aldolase (rxn18964_c), EC 4.1.3.16, 4.1.3.42
   4-Hydroxy-2-oxoglutarate <=> Pyruvate + Glyoxalate  (cytosol)
   Genes: pak:HMPREF0675_5194 or pak:HMPREF0675_3412

5. Glycolate dehydrogenase (NAD) (rxn34300_c), EC 1.1.1.26, 1.1.1.29, 1.1.99.14
   NAD + Glycolate <=> NADH + Glyoxalate + H+  (cytosol)
   Genes: pak:HMPREF0675_5326

6. Formyltetrahydrofolate Hydrolase (rxn32194_c), EC 3.5.1.10
   H2O + 10-Formyltetrahydrofolate <=> Formate + H+ + Tetrahydrofolate  (cytosol)
   Genes: pac:PPA1739

7. Nad+ Oxidoreductase (rxn33328_c), EC 1.17.1.9, 1.2.1.2
   Formate + NAD => NADH + CO2  (cytosol)
   Genes: ttr:Tter_1538 or dsf:UWK_01281 or pfla:Pflav_032410

8. Aminomethyltransferase (rxn19763_c), EC 1.4.4.2, 1.8.1.4, 2.1.2.10
   NAD + Glycine + Tetrahydrofolate <=> NADH + CO2 + NH3 + 5-10-Methylenetetrahydrofolate  (cytosol)
   Genes: pav:TIA2EST22_05380 or pak:HMPREF0675_3810 or mac:MA_1652 or naj:B1756_10535 or pav:TIA2EST22_03765 or pax:TIA2EST36_06080 or dru:Desru_3401 or pak:HMPREF0675_3811

9. Oxalate Decarboxylase (rxn34248_c), EC 4.1.1.2
   Oxalate + H+ => CO2 + Formate  (cytosol)
   Genes: sno:Snov_3533

10. CAT (rxn31381_c), EC 1.11.1.21, 1.11.1.6
   2 H2O2 => 2 H2O + O2  (cytosol)
   Genes: pak:HMPREF0675_3100

11. (2S)-ethylmalonyl-CoA epimerase (rxn16825_c), EC 5.1.99.1
   Ethylmalonyl-CoA <=> (2R)-ethylmalonyl-CoA  (cytosol)
   Genes: pak:HMPREF0675_4166